One subsystem of Rhodoluna (celawson87/reverseEcology), a genome-scale metabolic model of an organism or community that the file does not name: 12 reactions and 8 genes.
The model file names no subsystems; reactions are grouped by the subsystem or pathway that their identifiers have in BiGG, VMH, KEGG or MetaCyc, so a group may be only a fragment of its pathway.

- H2O + GTP → Formamidopyrimidine nucleoside triphosphate in the cytosol. GTP 7,8-8,9-dihydrolase (EC 3.5.4.16), encoded by Rhodoluna_CDS_1533.
- H2O + Formamidopyrimidine nucleoside triphosphate ⇌ Formate + H+ + 2,5-Diaminopyrimidine nucleoside triphosphate in the cytosol. Formamidopyrimidine nucleoside triphosphate 7,8-8,9-dihydrolase (EC 3.5.4.16), encoded by Rhodoluna_CDS_1533.
- 2,5-Diaminopyrimidine nucleoside triphosphate ⇌ 2,5-Diamino-6-(5'-triphosphoryl-3',4'-trihydroxy-2'-oxopentyl)- amino-4-oxopyrimidine in the cytosol. GTP 7,8-8,9-dihydrolase (EC 3.5.4.16), encoded by Rhodoluna_CDS_1533.
- 2,5-Diamino-6-(5'-triphosphoryl-3',4'-trihydroxy-2'-oxopentyl)- amino-4-oxopyrimidine → H2O + 7,8-Dihydroneopterin 3'-triphosphate in the cytosol. 2-Amino-4-hydroxy-6-(erythro-1,2,3-trihydroxypropyl) (EC 3.5.4.16), encoded by Rhodoluna_CDS_1533.
- Dihydroneopterin ⇌ Glycolaldehyde + 6-hydroxymethyl dihydropterin in the cytosol. 2-Amino-4-hydroxy-6-(D-erythro-1,2,3-trihydroxypropyl)-7,8- (EC 4.1.2.25), encoded by Rhodoluna_CDS_1535.
- ABEE + 6-hydroxymethyl dihydropterin ⇌ H2O + Dihydropteroate in the cytosol. 2-Amino-4-hydroxy-6-hydroxymethyl-7,8-dihydropteridine:4- (EC 2.5.1.15), encoded by Rhodoluna_CDS_1534.
- ATP + L-Glutamate + Dihydropteroate → ADP + Phosphate + H+ + Dihydrofolate in the cytosol. 7,8-dihydropteroate:L-glutamate ligase (ADP-forming) (EC 6.3.2.12, 6.3.2.17), encoded by Rhodoluna_CDS_1943 and Rhodoluna_CDS_1943.
- ATP + 6-hydroxymethyl dihydropterin ⇌ AMP + 2-Amino-4-hydroxy-6-hydroxymethyl-7-8-dihydropteridinediphosphate in the cytosol. ATP:2-amino-4-hydroxy-6-hydroxymethyl-7,8-dihydropteridine (EC 2.7.6.3), encoded by Rhodoluna_CDS_1536.
- ABEE + 2-Amino-4-hydroxy-6-hydroxymethyl-7-8-dihydropteridinediphosphate → PPi + Dihydropteroate in the cytosol. 2-Amino-4-hydroxy-6-hydroxymethyl-7,8-dihydropteridine- (EC 2.5.1.15), encoded by Rhodoluna_CDS_1534.
- L-Glutamine + Chorismate ⇌ L-Glutamate + ADC in the cytosol. chorismate:L-glutamine aminotransferase (EC 2.6.1.85), encoded by Rhodoluna_CDS_1964 or Rhodoluna_CDS_1413 or Rhodoluna_CDS_1413.
- ATP + L-Glutamate + Tetrahydrofolate → ADP + Phosphate + H+ + THF-L-glutamate in the cytosol. Tetrahydrofolate:L-glutamate gamma-ligase (ADP-forming) (EC 6.3.2.17), encoded by Rhodoluna_CDS_1943 and Rhodoluna_CDS_1943.
- ADC → Pyruvate + H+ + ABEE in the cytosol. 4-amino-4-deoxychorismate pyruvate-lyase (EC 4.1.3.38), encoded by Rhodoluna_CDS_1963.

Genes: Rhodoluna_CDS_1533, Rhodoluna_CDS_1963, Rhodoluna_CDS_1943, Rhodoluna_CDS_1534, Rhodoluna_CDS_1535, Rhodoluna_CDS_1536, Rhodoluna_CDS_1964, Rhodoluna_CDS_1413

Subsystem: Folate biosynthesis